Pathway: Biosynthesis of cofactors - Numida meleagris (helmeted guineafowl)
KEGG pathway nmel01240
Organism: Numida meleagris (helmeted guineafowl) (Eukaryotes > Animals > Birds > Galliformes)
Derived from the reference map by orthology, which does not show that the pathway is active here.
Class: Pathway map

Ubiquinone biosynthesis, eukaryotes, 4-hydroxybenzoate + polyprenyl-PP => ubiquinone (module M00128, complete in this genome):
Step 1: 4-Hydroxybenzoate + all-trans-Polyprenyl diphosphate => 4-Hydroxy-3-polyprenylbenzoate. all-trans-Polyprenyl diphosphate + 4-Hydroxybenzoate <=> 4-Hydroxy-3-polyprenylbenzoate + Diphosphate (R05000, EC 2.5.1.39). Catalysed by 4-hydroxybenzoate polyprenyltransferase: COQ2 (110399071).
Step 2: 4-Hydroxy-3-polyprenylbenzoate => 3,4-Dihydroxy-5-polyprenylbenzoate. 4-Hydroxy-3-polyprenylbenzoate + 2 Reduced [2Fe-2S] ferredoxin + Oxygen + 2 H+ <=> 3,4-Dihydroxy-5-polyprenylbenzoate + 2 Oxidized [2Fe-2S] ferredoxin + H2O (R08770, EC 1.14.15.45). Catalysed by 4-hydroxy-3-polyprenylbenzoate 5-hydroxylase / 2-methoxy-6-polyprenylphenol 4-hydroxylase: COQ6 (110400921).
Step 3: 3,4-Dihydroxy-5-polyprenylbenzoate => 3-Methoxy-4-hydroxy-5-polyprenylbenzoate. 3,4-Dihydroxy-5-polyprenylbenzoate + S-Adenosyl-L-methionine <=> 3-Methoxy-4-hydroxy-5-polyprenylbenzoate + S-Adenosyl-L-homocysteine (R08771, EC 2.1.1.114). Catalysed by polyprenyldihydroxybenzoate methyltransferase / 3-demethylubiquinol 3-O-methyltransferase: COQ3 (110395375).
Step 4: 3-Methoxy-4-hydroxy-5-polyprenylbenzoate => 2-Polyprenyl-6-methoxyphenol. 3-Methoxy-4-hydroxy-5-polyprenylbenzoate <=> 2-Polyprenyl-6-methoxyphenol + CO2 (R08772, EC 4.1.1.130). Catalysed by 4-hydroxy-3-methoxy-5-polyprenylbenzoate decarboxylase: COQ4 (110407069).
Step 5: 2-Polyprenyl-6-methoxyphenol => 2-Methoxy-6-all-trans-polyprenyl-1,4-benzoquinol. 2-Polyprenyl-6-methoxyphenol + 2 Reduced [2Fe-2S] ferredoxin + Oxygen + 2 H+ <=> 2-Methoxy-6-all-trans-polyprenyl-1,4-benzoquinol + 2 Oxidized [2Fe-2S] ferredoxin + H2O (R13426, EC 1.14.15.46). Catalysed by 4-hydroxy-3-polyprenylbenzoate 5-hydroxylase / 2-methoxy-6-polyprenylphenol 4-hydroxylase: COQ6.
Step 6: 2-Methoxy-6-all-trans-polyprenyl-1,4-benzoquinol => 5-Methoxy-2-methyl-3-(all-trans-polyprenyl)benzene-1,4-diol. S-Adenosyl-L-methionine + 2-Methoxy-6-all-trans-polyprenyl-1,4-benzoquinol <=> S-Adenosyl-L-homocysteine + 5-Methoxy-2-methyl-3-(all-trans-polyprenyl)benzene-1,4-diol (R09737, EC 2.1.1.201). Catalysed by 2-methoxy-6-polyprenyl-1,4-benzoquinol methylase: COQ5 (110406349).
Step 7: 5-Methoxy-2-methyl-3-(all-trans-polyprenyl)benzene-1,4-diol => 2-Polyprenyl-3-methyl-6-methoxy-1,4-benzoquinone. Reaction R13456. No gene is listed for this step.
Step 8: 2-Polyprenyl-3-methyl-6-methoxy-1,4-benzoquinone => 2-Polyprenyl-3-methyl-5-hydroxy-6-methoxy-1,4-benzoquinone. 2-Polyprenyl-3-methyl-6-methoxy-1,4-benzoquinone + NADH + Oxygen <=> 2-Polyprenyl-3-methyl-5-hydroxy-6-methoxy-1,4-benzoquinone + NAD+ + H2O (R13408, EC 1.14.13.253). Catalysed by 3-demethoxyubiquinone 3-hydroxylase (NADH): COQ7 (110405711).
Step 9: 2-Polyprenyl-3-methyl-5-hydroxy-6-methoxy-1,4-benzoquinone => Ubiquinone. 2-Polyprenyl-3-methyl-5-hydroxy-6-methoxy-1,4-benzoquinone + S-Adenosyl-L-methionine <=> Ubiquinone + S-Adenosyl-L-homocysteine (R08781, EC 2.1.1.64). Catalysed by polyprenyldihydroxybenzoate methyltransferase / 3-demethylubiquinol 3-O-methyltransferase: COQ3.

Ascorbate biosynthesis, animals, glucose-1P => ascorbate (module M00129, complete in this genome):
Step 1: D-Glucose 1-phosphate => UDP-glucose. UTP + D-Glucose 1-phosphate <=> Diphosphate + UDP-glucose (R00289, EC 2.7.7.9). Catalysed by UTP--glucose-1-phosphate uridylyltransferase: UGP2 (110395438).
Step 2: UDP-glucose => UDP-glucuronate. UDP-glucose + H2O + 2 NAD+ <=> UDP-glucuronate + 2 NADH + 2 H+ (R00286, EC 1.1.1.22). Catalysed by UDPglucose 6-dehydrogenase: UGDH (110397691).
Step 3: UDP-glucuronate => beta-D-Glucuronoside. UDP-glucuronate + ROH <=> UDP + beta-D-Glucuronoside (R01383, EC 2.4.1.17). Catalysed by glucuronosyltransferase: 110398466, 110399743, 110400571.
Step 4: beta-D-Glucuronoside => D-Glucuronate. H2O + beta-D-Glucuronoside <=> D-Glucuronate + Alcohol (R01478, EC 3.2.1.31). Catalysed by beta-glucuronidase: GUSB (110407835).
Step 5: D-Glucuronate => L-Gulonate. L-Gulonate + NADP+ <=> D-Glucuronate + NADPH + H+ (R01481, EC 1.1.1.2). Catalysed by alcohol dehydrogenase (NADP+): AKR1A1 (110402948).
Step 6: L-Gulonate => L-Gulono-1,4-lactone. L-Gulono-1,4-lactone + H2O <=> L-Gulonate (R02933, EC 3.1.1.17). Catalysed by gluconolactonase: 110392824, 110406009.
Step 7: L-Gulono-1,4-lactone => Ascorbate. L-Gulono-1,4-lactone + Oxygen <=> L-xylo-Hexulonolactone + Hydrogen peroxide (R03184, EC 1.1.3.8). Catalysed by L-gulonolactone oxidase: 110396328. Then: Ascorbate <=> L-xylo-Hexulonolactone (R00647). Non-enzymatic. Alternatively: L-Gulono-1,4-lactone + Oxygen <=> Ascorbate + Hydrogen peroxide (R10053, EC 1.1.3.8). Catalysed by L-gulonolactone oxidase: 110396328.

Adenine ribonucleotide biosynthesis, IMP => ADP,ATP (module M00049, complete in this genome):
Step 1: IMP => N6-(1,2-Dicarboxyethyl)-AMP. GTP + IMP + L-Aspartate <=> GDP + Orthophosphate + N6-(1,2-Dicarboxyethyl)-AMP (R01135, EC 6.3.4.4). Catalysed by adenylosuccinate synthase: ADSS2 (110396845), ADSS1 (110400746).
Step 2: N6-(1,2-Dicarboxyethyl)-AMP => AMP. N6-(1,2-Dicarboxyethyl)-AMP <=> Fumarate + AMP (R01083, EC 4.3.2.2). Catalysed by adenylosuccinate lyase: ADSL (110392409).
Step 3: AMP => ADP. ATP + AMP <=> 2 ADP (R00127, EC 2.7.4.3). Catalysed by adenylate kinase: AK2 (110387262), AK7 (110402173), AK4 (110402220), AK5 (110402892), AK8 (110406748), AK1 (110406979); adenylate kinase: AK6 (110390205); adenylate/nucleoside-diphosphate kinase: AK9 (110395424). Alternatively: Nucleoside triphosphate + AMP <=> NDP + ADP (R00333, EC 2.7.4.10). Catalysed by nucleoside-triphosphate--adenylate kinase: AK3 (110390348).
Step 4: ADP => ATP. ATP + NDP <=> ADP + Nucleoside triphosphate (R00331, EC 2.7.4.6). Catalysed by nucleoside-diphosphate kinase: NME6 (110392176), NME7 (110399934), 110405774, NME3 (110405775), NME2 (110407150), 110407151; adenylate/nucleoside-diphosphate kinase: AK9.

Pyrimidine ribonucleotide biosynthesis, UMP => UDP/UTP,CDP/CTP (module M00052, complete in this genome):
Step 1: UMP <=> UDP. ATP + UMP <=> ADP + UDP (R00158, EC 2.7.4.14). Catalysed by UMP-CMP kinase: CMPK1 (110402518); UMP-CMP kinase 2, mitochondrial: CMPK2 (110396705).
Step 2: UDP <=> UTP. ATP + UDP <=> ADP + UTP (R00156, EC 2.7.4.6). Catalysed by nucleoside-diphosphate kinase: NME6, NME7, 110405774, NME3, NME2, 110407151; adenylate/nucleoside-diphosphate kinase: AK9.
Step 3: UTP => CTP. ATP + UTP + Ammonia <=> ADP + Orthophosphate + CTP (R00571, EC 6.3.4.2). Catalysed by CTP synthase: CTPS1 (110387335), CTPS2 (110404917). Alternatively: ATP + UTP + L-Glutamine + H2O <=> ADP + Orthophosphate + CTP + L-Glutamate (R00573, EC 6.3.4.2). Catalysed by CTP synthase: CTPS1, CTPS2.
Step 4: CTP <=> CDP. ATP + CDP <=> ADP + CTP (R00570, EC 2.7.4.6). Catalysed by nucleoside-diphosphate kinase: NME6, NME7, 110405774, NME3, NME2, 110407151; adenylate/nucleoside-diphosphate kinase: AK9.

C1-unit interconversion, eukaryotes (module M00141, complete in this genome):
Step 1: Tetrahydrofolate => 5,10-Methylenetetrahydrofolate. 5,10-Methylenetetrahydrofolate + Glycine + H2O <=> Tetrahydrofolate + L-Serine (R00945, EC 2.1.2.1). Catalysed by glycine hydroxymethyltransferase: 110391791, SHMT1 (110405616).
Step 2: 5,10-Methylenetetrahydrofolate <=> 5,10-Methenyltetrahydrofolate. 5,10-Methylenetetrahydrofolate + NADP+ <=> 5,10-Methenyltetrahydrofolate + NADPH (R01220, EC 1.5.1.5). Catalysed by methylenetetrahydrofolate dehydrogenase (NADP+) / methenyltetrahydrofolate cyclohydrolase / formyltetrahydrofolate synthetase: MTHFD1 (110401467). Alternatively: 5,10-Methylenetetrahydrofolate + NAD+ <=> 5,10-Methenyltetrahydrofolate + NADH (R01218, EC 1.5.1.15). Catalysed by methylenetetrahydrofolate dehydrogenase(NAD+) / 5,10-methenyltetrahydrofolate cyclohydrolase: MTHFD2 (110387225), MTHFD2L (110397997).
Step 3: 5,10-Methenyltetrahydrofolate <=> 10-Formyltetrahydrofolate. 5,10-Methenyltetrahydrofolate + H2O <=> 10-Formyltetrahydrofolate + H+ (R01655, EC 3.5.4.9). Catalysed by methylenetetrahydrofolate dehydrogenase (NADP+) / methenyltetrahydrofolate cyclohydrolase / formyltetrahydrofolate synthetase: MTHFD1; methylenetetrahydrofolate dehydrogenase(NAD+) / 5,10-methenyltetrahydrofolate cyclohydrolase: MTHFD2, MTHFD2L.
Step 4: 10-Formyltetrahydrofolate => Tetrahydrofolate. Tetrahydrofolate + Formate + ATP <=> ADP + Orthophosphate + 10-Formyltetrahydrofolate (R00943, EC 6.3.4.3). Catalysed by methylenetetrahydrofolate dehydrogenase (NADP+) / methenyltetrahydrofolate cyclohydrolase / formyltetrahydrofolate synthetase: MTHFD1; monofunctional C1-tetrahydrofolate synthase, mitochondrial: MTHFD1L (110395592).

Coenzyme A biosynthesis, pantothenate => CoA (module M00120, complete in this genome):
Step 1: Pantothenate => D-4'-Phosphopantothenate. ATP + Pantothenate <=> ADP + D-4'-Phosphopantothenate (R03018, EC 2.7.1.33). Catalysed by type II pantothenate kinase: PANK2 (110397562), PANK1 (110399629), PANK3 (110405372).
Step 2: D-4'-Phosphopantothenate => (R)-4'-Phosphopantothenoyl-L-cysteine. ATP + D-4'-Phosphopantothenate + L-Cysteine <=> AMP + Diphosphate + (R)-4'-Phosphopantothenoyl-L-cysteine (R04230, EC 6.3.2.51). Catalysed by phosphopantothenate---cysteine ligase (ATP): PPCS (110408744).
Step 3: (R)-4'-Phosphopantothenoyl-L-cysteine => Pantetheine 4'-phosphate. (R)-4'-Phosphopantothenoyl-L-cysteine <=> Pantetheine 4'-phosphate + CO2 (R03269, EC 4.1.1.36). Catalysed by phosphopantothenoylcysteine decarboxylase: PPCDC (110404006).
Step 4: Pantetheine 4'-phosphate => Dephospho-CoA. ATP + Pantetheine 4'-phosphate <=> Diphosphate + Dephospho-CoA (R03035, EC 2.7.7.3). Catalysed by phosphopantetheine adenylyltransferase / dephospho-CoA kinase: COASY (110388419).
Step 5: Dephospho-CoA => CoA. ATP + Dephospho-CoA <=> ADP + CoA (R00130, EC 2.7.1.24). Catalysed by phosphopantetheine adenylyltransferase / dephospho-CoA kinase: COASY.

Molybdenum cofactor biosynthesis, GTP => molybdenum cofactor (module M00880, complete in this genome):
Step 1: GTP => (8S)-3',8-Cyclo-7,8-dihydroguanosine 5'-triphosphate. GTP + S-Adenosyl-L-methionine + Reduced acceptor <=> (8S)-3',8-Cyclo-7,8-dihydroguanosine 5'-triphosphate + 5'-Deoxyadenosine + L-Methionine + Acceptor (R09394, EC 4.1.99.22). Catalysed by GTP 3',8-cyclase / cyclic pyranopterin monophosphate synthase: MOCS1 (110395746).
Step 2: (8S)-3',8-Cyclo-7,8-dihydroguanosine 5'-triphosphate => Precursor Z. (8S)-3',8-Cyclo-7,8-dihydroguanosine 5'-triphosphate + H2O <=> Precursor Z + Diphosphate (R11372, EC 4.6.1.17). Catalysed by GTP 3',8-cyclase / cyclic pyranopterin monophosphate synthase: MOCS1.
Step 3: Precursor Z => Molybdopterin. Precursor Z + 2 Thiocarboxy-[sulfur-carrier protein] <=> Molybdopterin + 2 Sulfur-carrier protein (R09395, EC 2.8.1.12). Catalysed by molybdopterin synthase catalytic subunit: 110389639.
Step 4: Molybdopterin => Adenylated molybdopterin. ATP + Molybdopterin <=> Diphosphate + Adenylated molybdopterin (R09726, EC 2.7.7.75). Catalysed by gephyrin: GPHN (110401067).
Step 5: Adenylated molybdopterin => Molybdoenzyme molybdenum cofactor. Adenylated molybdopterin + Molybdate <=> Molybdoenzyme molybdenum cofactor + AMP + H2O (R09735, EC 2.10.1.1). Catalysed by gephyrin: GPHN.

Glutathione biosynthesis, glutamate => glutathione (module M00118, complete in this genome):
Step 1: L-Glutamate => gamma-L-Glutamyl-L-cysteine. ATP + L-Glutamate + L-Cysteine <=> ADP + Orthophosphate + gamma-L-Glutamyl-L-cysteine (R00894, EC 6.3.2.2). Catalysed by glutamate---cysteine ligase catalytic subunit: GCLC (110395857); glutamate---cysteine ligase regulatory subunit: GCLM (110402563).
Step 2: gamma-L-Glutamyl-L-cysteine => Glutathione. ATP + gamma-L-Glutamyl-L-cysteine + Glycine <=> ADP + Orthophosphate + Glutathione (R00497, EC 6.3.2.3). Catalysed by glutathione synthase: GSS (110408279).

Heme biosynthesis, plants and bacteria, glutamate => heme (module M00121, partly present):
Step 1: L-Glutamate => L-Glutamyl-tRNA(Glu). tRNA(Glu) + L-Glutamate + ATP <=> L-Glutamyl-tRNA(Glu) + Diphosphate + AMP (R05578, EC 6.1.1.17). Catalysed by glutamyl-tRNA synthetase: EARS2 (110405605); bifunctional glutamyl/prolyl-tRNA synthetase: EPRS1 (110397037).
Step 2: L-Glutamyl-tRNA(Glu) => (S)-4-Amino-5-oxopentanoate. Reaction R04109. No gene is listed for this step.
Step 3: (S)-4-Amino-5-oxopentanoate => 5-Aminolevulinate. Reaction R02272. No gene is listed for this step.
Step 4: 5-Aminolevulinate => Porphobilinogen. 2 5-Aminolevulinate <=> Porphobilinogen + 2 H2O (R00036, EC 4.2.1.24). Catalysed by porphobilinogen synthase: ALAD (110406873).
Step 5: Porphobilinogen => Hydroxymethylbilane. 4 Porphobilinogen + H2O <=> Hydroxymethylbilane + 4 Ammonia (R00084, EC 2.5.1.61). Catalysed by hydroxymethylbilane synthase: HMBS (110387583).
Step 6: Hydroxymethylbilane => Uroporphyrinogen III. Hydroxymethylbilane <=> Uroporphyrinogen III + H2O (R03165, EC 4.2.1.75). Catalysed by uroporphyrinogen-III synthase: UROS (110399396).
Step 7: Uroporphyrinogen III => Coproporphyrinogen III. Uroporphyrinogen III <=> Coproporphyrinogen III + 4 CO2 (R03197, EC 4.1.1.37). Catalysed by uroporphyrinogen decarboxylase: UROD (110402635).
Step 8: Coproporphyrinogen III => Protoporphyrinogen IX. Coproporphyrinogen III + Oxygen <=> Protoporphyrinogen IX + 2 CO2 + 2 H2O (R03220, EC 1.3.3.3). Catalysed by coproporphyrinogen III oxidase: CPOX (110400030).
Step 9: Protoporphyrinogen IX => Protoporphyrin. Reaction R03222 or R09489 or R12605. No gene is listed for this step.
Step 10: Protoporphyrin => Heme. Protoporphyrin + Fe2+ <=> Heme + 2 H+ (R00310, EC 4.98.1.1). Catalysed by protoporphyrin/coproporphyrin ferrochelatase: FECH (110389648).

NAD biosynthesis, tryptophan => quinolinate => NAD (module M00912, partly present):
Step 1: L-Tryptophan => L-Formylkynurenine. L-Tryptophan + Oxygen <=> L-Formylkynurenine (R00678, EC 1.13.11.11, 1.13.11.52). Catalysed by tryptophan 2,3-dioxygenase: TDO2 (110397303); indoleamine 2,3-dioxygenase: IDO2 (110387039).
Step 2: L-Formylkynurenine => L-Kynurenine. L-Formylkynurenine + H2O <=> Formate + L-Kynurenine (R01959, EC 3.5.1.9). Catalysed by arylformamidase: AFMID (110407438).
Step 3: L-Kynurenine => 3-Hydroxy-L-kynurenine. L-Kynurenine + Oxygen + NADPH + H+ <=> 3-Hydroxy-L-kynurenine + NADP+ + H2O (R01960, EC 1.14.13.9). Catalysed by kynurenine 3-monooxygenase: KMO (110399667).
Step 4: 3-Hydroxy-L-kynurenine => 3-Hydroxyanthranilate. 3-Hydroxy-L-kynurenine + H2O <=> 3-Hydroxyanthranilate + L-Alanine (R02668, EC 3.7.1.3). Catalysed by kynureninase: KYNU (110400522).
Step 5: 3-Hydroxyanthranilate => 2-Amino-3-carboxymuconate semialdehyde. 3-Hydroxyanthranilate + Oxygen <=> 2-Amino-3-carboxymuconate semialdehyde (R02665, EC 1.13.11.6). Catalysed by 3-hydroxyanthranilate 3,4-dioxygenase: HAAO (110395298).
Step 6: 2-Amino-3-carboxymuconate semialdehyde => Quinolinate. Quinolinate + H2O <=> 2-Amino-3-carboxymuconate semialdehyde (R04293). Non-enzymatic.
Step 7: Quinolinate => Nicotinate D-ribonucleotide. Reaction R03348. No gene is listed for this step.
Step 8: Nicotinate D-ribonucleotide => Deamino-NAD+. ATP + Nicotinate D-ribonucleotide <=> Diphosphate + Deamino-NAD+ (R03005, EC 2.7.7.1, 2.7.7.18). Catalysed by nicotinamide mononucleotide adenylyltransferase: NMNAT3 (110398654), NMNAT2 (110402438), NMNAT1 (110408545).
Step 9: Deamino-NAD+ => NAD+. ATP + Deamino-NAD+ + L-Glutamine + H2O <=> AMP + Diphosphate + NAD+ + L-Glutamate (R00257, EC 6.3.5.1). Catalysed by NAD+ synthase (glutamine-hydrolysing): NADSYN1 (110401501).

De novo pyrimidine biosynthesis, glutamine (+ PRPP) => UMP (module M00051, partly present):
Step 1: L-Glutamine => Carbamoyl phosphate. 2 ATP + L-Glutamine + HCO3- + H2O <=> 2 ADP + Orthophosphate + L-Glutamate + Carbamoyl phosphate (R00575, EC 6.3.5.5). Catalysed by carbamoyl-phosphate synthase / aspartate carbamoyltransferase / dihydroorotase: CAD (110396876).
Step 2: Carbamoyl phosphate => N-Carbamoyl-L-aspartate. Carbamoyl phosphate + L-Aspartate <=> Orthophosphate + N-Carbamoyl-L-aspartate (R01397, EC 2.1.3.2). Catalysed by carbamoyl-phosphate synthase / aspartate carbamoyltransferase / dihydroorotase: CAD.
Step 3: N-Carbamoyl-L-aspartate => (S)-Dihydroorotate. (S)-Dihydroorotate + H2O <=> N-Carbamoyl-L-aspartate (R01993, EC 3.5.2.3). Catalysed by carbamoyl-phosphate synthase / aspartate carbamoyltransferase / dihydroorotase: CAD.
Step 4: (S)-Dihydroorotate => Orotate. (S)-Dihydroorotate + Quinone <=> Orotate + Hydroquinone (R01868, EC 1.3.5.2). Catalysed by dihydroorotate dehydrogenase: DHODH (110404156).
Step 5: Orotate + 5-Phospho-alpha-D-ribose 1-diphosphate => Orotidine 5'-phosphate. Orotidine 5'-phosphate + Diphosphate <=> Orotate + 5-Phospho-alpha-D-ribose 1-diphosphate (R01870, EC 2.4.2.10). Catalysed by uridine monophosphate synthetase: UMPS (110400373).
Step 6: Orotidine 5'-phosphate => UMP. Orotidine 5'-phosphate <=> UMP + CO2 (R00965, EC 4.1.1.23). Catalysed by uridine monophosphate synthetase: UMPS.

NAD biosynthesis, aspartate => quinolinate => NAD (module M00115, partly present):
Step 1: L-Aspartate => Iminoaspartate. L-Aspartate + NAD+ <=> Iminoaspartate + NADH + H+ (R07410, EC 1.4.1.21). Catalysed by aspartate dehydrogenase: ASPDH (110392022). Alternatively: L-Aspartate + NADP+ <=> Iminoaspartate + NADPH + H+ (R07407, EC 1.4.1.21). Catalysed by aspartate dehydrogenase: ASPDH.
Step 2: Iminoaspartate => Quinolinate. Reaction R04292. No gene is listed for this step.
Step 3: Quinolinate => Nicotinate D-ribonucleotide. Reaction R03348. No gene is listed for this step.
Step 4: Nicotinate D-ribonucleotide => Deamino-NAD+. Reaction R03005 (NMNAT3, NMNAT2, NMNAT1), as in step 8 of module M00912.
Step 5: Deamino-NAD+ => NAD+. Reaction R00257 (NADSYN1), as in step 9 of module M00912.

Lipoic acid biosynthesis, plants and bacteria, octanoyl-ACP => dihydrolipoyl-E2/H (module M00881, partly present):
Step 1: Octanoyl-[acp] => [Lipoyl-carrier protein E2]-N6-octanoyl-L-lysine. Octanoyl-[acp] + Lipoyl-carrier protein E2 <=> [Lipoyl-carrier protein E2]-N6-octanoyl-L-lysine + Acyl-carrier protein (R12427, EC 2.3.1.181). Catalysed by lipoyltransferase 1: LIPT1 (110406508).
Step 2: [Lipoyl-carrier protein E2]-N6-octanoyl-L-lysine => Enzyme N6-(dihydrolipoyl)lysine. [Lipoyl-carrier protein E2]-N6-octanoyl-L-lysine + [Fe-S] cluster scaffold protein carrying a [4Fe-4S]2+ cluster + 2 S-Adenosyl-L-methionine + 2 Reduced [2Fe-2S] ferredoxin + 8 H+ <=> Enzyme N6-(dihydrolipoyl)lysine + [Fe-S] cluster scaffold protein + 2 Hydrogen sulfide + 4 Fe2+ + 2 L-Methionine + 2 5'-Deoxyadenosine + 2 Oxidized [2Fe-2S] ferredoxin (R12423, EC 2.8.1.8). Catalysed by lipoyl synthase: LIAS (110397692).
Step 3: From the substrate of step 1: Octanoyl-[acp] => [Glycine cleavage system H]-N6-octanoyl-L-lysine. Reaction R12428. No gene is listed for this step.
Step 4: [Glycine cleavage system H]-N6-octanoyl-L-lysine => Dihydrolipoylprotein. [Glycine cleavage system H]-N6-octanoyl-L-lysine + [Fe-S] cluster scaffold protein carrying a [4Fe-4S]2+ cluster + 2 S-Adenosyl-L-methionine + 2 Reduced [2Fe-2S] ferredoxin + 8 H+ <=> Dihydrolipoylprotein + [Fe-S] cluster scaffold protein + 2 Hydrogen sulfide + 4 Fe2+ + 2 L-Methionine + 2 5'-Deoxyadenosine + 2 Oxidized [2Fe-2S] ferredoxin (R12424, EC 2.8.1.8). Catalysed by lipoyl synthase: LIAS.

Further reactions:
  Malonyl-[acp] methyl ester => 3-Ketoglutaryl-[acp] methyl ester. Malonyl-[acp] methyl ester + Malonyl-[acyl-carrier protein] <=> 3-Ketoglutaryl-[acp] methyl ester + CO2 + Acyl-carrier protein (R10115, EC 2.3.1.179). Catalysed by 3-oxoacyl-[acyl-carrier-protein] synthase II: OXSM (110393879).
  Glutaryl-[acp] methyl ester => 3-Ketopimeloyl-[acp] methyl ester. Glutaryl-[acp] methyl ester + Malonyl-[acyl-carrier protein] <=> 3-Ketopimeloyl-[acp] methyl ester + CO2 + Acyl-carrier protein (R10119, EC 2.3.1.179). Catalysed by 3-oxoacyl-[acyl-carrier-protein] synthase II: OXSM.
  Riboflavin => FMN. ATP + Riboflavin <=> ADP + FMN (R00549, EC 2.7.1.26). Catalysed by riboflavin kinase: 110389769, RFK (110390029).
  FMN => FAD. ATP + FMN <=> Diphosphate + FAD (R00161, EC 2.7.7.2). Catalysed by FAD synthetase: FLAD1 (110391265).
  5-Methoxy-2-methyl-3-(all-trans-polyprenyl)benzene-1,4-diol => 3-Demethylubiquinol. 5-Methoxy-2-methyl-3-(all-trans-polyprenyl)benzene-1,4-diol + Reduced acceptor + Oxygen <=> 3-Demethylubiquinol + Acceptor + H2O (R12067, EC 1.14.99.60). Catalysed by 3-demethoxyubiquinol 3-hydroxylase: COQ7.
  Cob(II)yrinate a,c diamide => Adenosyl cobyrinate a,c diamide. 2 ATP + 2 Cob(II)yrinate a,c diamide + [Reduced NADPH---hemoprotein reductase] <=> 2 Triphosphate + 2 Adenosyl cobyrinate a,c diamide + [Oxidized NADPH---hemoprotein reductase] (R12184, EC 2.5.1.17). Catalysed by cob(I)alamin adenosyltransferase: MMAB (110406642).
  Coproporphyrin III => Fe-coproporphyrin III. Fe-coproporphyrin III + 2 H+ <=> Coproporphyrin III + Fe2+ (R11329, EC 4.99.1.9). Catalysed by protoporphyrin/coproporphyrin ferrochelatase: FECH.
  D-Fructose 6-phosphate => D-Mannose 6-phosphate. D-Mannose 6-phosphate <=> D-Fructose 6-phosphate (R00772, EC 5.3.1.8). Catalysed by mannose-6-phosphate isomerase: MPI (110403747).
  D-Mannose 6-phosphate <=> D-Mannose 1-phosphate (R01818, EC 5.4.2.8). Catalysed by phosphomannomutase: PMM1 (110392144), PMM2 (110405786).
  D-Mannose 1-phosphate => GDP-mannose. GTP + D-Mannose 1-phosphate <=> Diphosphate + GDP-mannose (R00885, EC 2.7.7.13). Catalysed by mannose-1-phosphate guanylyltransferase: GMPPA (110399195), GMPPB (110405010).
  Glycine => 5-Aminolevulinate. Succinyl-CoA + Glycine <=> 5-Aminolevulinate + CoA + CO2 (R00830, EC 2.3.1.37). Catalysed by 5-aminolevulinate synthase: ALAS1 (110404931).
  Dihydropteroate => Dihydrofolate. ATP + Dihydropteroate + L-Glutamate <=> ADP + Orthophosphate + Dihydrofolate (R02237, EC 6.3.2.17). Catalysed by folylpolyglutamate synthase: FPGS (110406755).
  Dihydrofolate <=> Tetrahydrofolate. Tetrahydrofolate + NAD+ <=> Dihydrofolate + NADH + H+ (R00936, EC 1.5.1.3). Catalysed by dihydrofolate reductase: DHFR (110389593).
  Dihydrofolate <=> Tetrahydrofolate. Tetrahydrofolate + NADP+ <=> Dihydrofolate + NADPH + H+ (R00939, EC 1.5.1.3). Catalysed by dihydrofolate reductase: DHFR.
  2-Oxo-3-hydroxy-4-phosphobutanoate <=> O-Phospho-4-hydroxy-L-threonine. O-Phospho-4-hydroxy-L-threonine + 2-Oxoglutarate <=> 2-Oxo-3-hydroxy-4-phosphobutanoate + L-Glutamate (R05085, EC 2.6.1.52). Catalysed by phosphoserine aminotransferase: PSAT1 (110390083).
  Pyridoxine phosphate => Pyridoxal phosphate. Pyridoxine phosphate + Oxygen <=> Hydrogen peroxide + Pyridoxal phosphate (R00278, EC 1.4.3.5). Catalysed by pyridoxamine 5'-phosphate oxidase: PNPO (110388595).
  Thiamin monophosphate => Thiamine. Thiamin monophosphate + H2O <=> Thiamine + Orthophosphate (R02135, EC 3.1.3.1). Catalysed by alkaline phosphatase: ALPL (110386992), 110397378, 110397380.
  Thiamine => Thiamin diphosphate. ATP + Thiamine <=> AMP + Thiamin diphosphate (R00619, EC 2.7.6.2). Catalysed by thiamine pyrophosphokinase: TPK1 (110394584).
  L-Valine <=> 3-Methyl-2-oxobutanoic acid. L-Valine + 2-Oxoglutarate <=> 3-Methyl-2-oxobutanoic acid + L-Glutamate (R01214, EC 2.6.1.42). Catalysed by branched-chain amino acid aminotransferase: 110391357, BCAT1 (110396066).
  3-Aminopropanal => beta-Alanine. 3-Aminopropanal + NAD+ + H2O <=> beta-Alanine + NADH + H+ (R00904, EC 1.2.1.3). Catalysed by aldehyde dehydrogenase (NAD+): ALDH2 (110406630), ALDH3A2 (110407636).
  Dihydrolipoylprotein => Enzyme N6-(dihydrolipoyl)lysine. Dihydrolipoylprotein + Lipoyl-carrier protein E2 <=> Glycine cleavage system H + Enzyme N6-(dihydrolipoyl)lysine (R12432, EC 2.3.1.204). Catalysed by lipoyltransferase 1: LIPT1.
  7,8-Dihydroneopterin 3'-triphosphate => 7,8-Dihydroneopterin. 7,8-Dihydroneopterin 3'-triphosphate + 3 H2O <=> 7,8-Dihydroneopterin + 3 Orthophosphate (R04620, EC 3.1.3.1). Catalysed by alkaline phosphatase: ALPL, 110397378, 110397380.
  Phylloquinol => Vitamin K1 epoxide. Gla protein + Vitamin K1 epoxide + H2O <=> Gla protein precursor + Phylloquinol + CO2 + Oxygen (R05144, EC 4.1.1.90). Catalysed by vitamin K-dependent gamma-carboxylase: GGCX (110387173).
  Vitamin K1 epoxide => Phylloquinone. Phylloquinone + Oxidized dithiothreitol + H2O <=> Vitamin K1 epoxide + Dithiothreitol (R03511, EC 1.17.4.4). Catalysed by vitamin-K-epoxide reductase (warfarin-sensitive): 110391899, VKORC1L1 (110407843).
  Phylloquinone => Phylloquinol. Phylloquinone + NADH + H+ <=> Phylloquinol + NAD+ (R03816, EC 1.6.5.2). Catalysed by NAD(P)H dehydrogenase (quinone): NQO1 (110404159).
  Heme => Heme O. Heme + H2O + trans,trans-Farnesyl diphosphate <=> Heme O + Diphosphate (R07411, EC 2.5.1.141). Catalysed by heme o synthase: 110407476.
  Heme O => Heme A. Heme O + H2O + 2 Acceptor <=> Heme A + 2 Reduced acceptor (R07412, EC 1.17.99.9). Catalysed by heme a synthase: COX15 (110399791).
  GTP => 7,8-Dihydroneopterin 3'-triphosphate. GTP + H2O <=> 7,8-Dihydroneopterin 3'-triphosphate + Formate (R00424, EC 3.5.4.16). Catalysed by GTP cyclohydrolase IA: GCH1 (110401453).
  7,8-Dihydroneopterin 3'-triphosphate => 6-Pyruvoyltetrahydropterin. 7,8-Dihydroneopterin 3'-triphosphate <=> 6-Pyruvoyltetrahydropterin + Triphosphate (R04286, EC 4.2.3.12). Catalysed by 6-pyruvoyltetrahydropterin/6-carboxytetrahydropterin synthase: PTS (110387567).
  6-Pyruvoyltetrahydropterin => Tetrahydrobiopterin. Tetrahydrobiopterin + 2 NADP+ <=> 6-Pyruvoyltetrahydropterin + 2 NADPH + 2 H+ (R08208, EC 1.1.1.153). Catalysed by sepiapterin reductase: SPR (110398736).
  Menaquinol => 2,3-Epoxymenaquinone. 2,3-Epoxymenaquinone + Gla protein + H2O <=> Menaquinol + Gla protein precursor + CO2 + Oxygen (R09991, EC 4.1.1.90). Catalysed by vitamin K-dependent gamma-carboxylase: GGCX.
  2,3-Epoxymenaquinone => Menaquinone. 2,3-Epoxymenaquinone + Dithiothreitol <=> Menaquinone + Oxidized dithiothreitol + H2O (R09992, EC 1.17.4.4). Catalysed by vitamin-K-epoxide reductase (warfarin-sensitive): 110391899, VKORC1L1.
  Menaquinone => Menaquinol. Menaquinone + H+ + NADH <=> Menaquinol + NAD+ (R02964, EC 1.6.5.2). Catalysed by NAD(P)H dehydrogenase (quinone): NQO1.
  NAD+ => NADP+. ATP + NAD+ <=> ADP + NADP+ (R00104, EC 2.7.1.23). Catalysed by NAD+ kinase: NADK2 (110389738), NADK (110408650).
  Dihydrofolate <=> Folate. Dihydrofolate + NAD+ <=> Folate + NADH + H+ (R02235, EC 1.5.1.3). Catalysed by dihydrofolate reductase: DHFR.
  Folate => Tetrahydrofolate. Tetrahydrofolate + 2 NAD+ <=> Folate + 2 NADH + 2 H+ (R00937, EC 1.5.1.3). Catalysed by dihydrofolate reductase: DHFR.
  Tetrahydrofolate <=> THF-L-glutamate. ATP + Tetrahydrofolate + L-Glutamate <=> ADP + Orthophosphate + THF-L-glutamate (R00942, EC 6.3.2.17). Catalysed by folylpolyglutamate synthase: FPGS.
  Folate => Tetrahydrofolate. Tetrahydrofolate + 2 NADP+ <=> Folate + 2 NADPH + 2 H+ (R00940, EC 1.5.1.3). Catalysed by dihydrofolate reductase: DHFR.
  Dihydrofolate <=> Folate. Dihydrofolate + NADP+ <=> Folate + NADPH + H+ (R02236, EC 1.5.1.3). Catalysed by dihydrofolate reductase: DHFR.
  Enzyme N6-(dihydrolipoyl)lysine <=> Enzyme N6-(lipoyl)lysine. Enzyme N6-(dihydrolipoyl)lysine + NAD+ <=> Enzyme N6-(lipoyl)lysine + NADH + H+ (R07618, EC 1.8.1.4). Catalysed by dihydrolipoyl dehydrogenase: DLD (110392389).
  beta-Carotene => Retinal. beta-Carotene + Oxygen <=> 2 Retinal (R00032, EC 1.13.11.63). Catalysed by beta-carotene 15,15'-dioxygenase: BCO1 (110404561).
  Pyridoxal <=> Pyridoxal phosphate. Pyridoxal phosphate + H2O <=> Pyridoxal + Orthophosphate (R00173, EC 3.1.3.74). Catalysed by pyridoxal phosphatase: PDXP (110393065); pyridoxal phosphate phosphatase PHOSPHO2: PHOSPHO2 (110400143).
  Pyridoxal <=> Pyridoxal phosphate. ATP + Pyridoxal <=> ADP + Pyridoxal phosphate (R00174, EC 2.7.1.35). Catalysed by pyridoxine kinase: PDXK (110403559).
  L-Methionine => S-Adenosyl-L-methionine. Orthophosphate + Diphosphate + S-Adenosyl-L-methionine <=> ATP + L-Methionine + H2O (R00177, EC 2.5.1.6). Catalysed by S-adenosylmethionine synthetase: MAT2A (110387028), 110390234, 110399378, MAT2B (110405181).
  Nicotinate => Nicotinate D-ribonucleotide. Nicotinate D-ribonucleotide + Diphosphate + ADP + Orthophosphate <=> Nicotinate + 5-Phospho-alpha-D-ribose 1-diphosphate + ATP + H2O + H+ (R01724, EC 6.3.4.21). Catalysed by nicotinate phosphoribosyltransferase: NAPRT (110393957).
  Cob(I)alamin => Cobamide coenzyme. ATP + Cob(I)alamin <=> Triphosphate + Cobamide coenzyme (R01492, EC 2.5.1.17). Catalysed by cob(I)alamin adenosyltransferase: MMAB.
  Pyridoxine <=> Pyridoxine phosphate. ATP + Pyridoxine <=> ADP + Pyridoxine phosphate (R01909, EC 2.7.1.35). Catalysed by pyridoxine kinase: PDXK.
  Pyridoxine <=> Pyridoxine phosphate. Pyridoxine + Orthophosphate <=> Pyridoxine phosphate + H2O (R01911, EC 3.1.3.74). Catalysed by pyridoxal phosphatase: PDXP; pyridoxal phosphate phosphatase PHOSPHO2: PHOSPHO2.
  Retinol <=> Retinal. Retinol + NAD+ <=> Retinal + NADH + H+ (R02124, EC 1.1.1.105). Catalysed by all-trans-retinol dehydrogenase (NAD+): 110393074, 110395001.
  3-(4-Hydroxyphenyl)pyruvate => Homogentisate. 3-(4-Hydroxyphenyl)pyruvate + Oxygen <=> Homogentisate + CO2 (R02521, EC 1.13.11.27). Catalysed by 4-hydroxyphenylpyruvate dioxygenase: HPD (110406584).
  L-Cysteine => [Enzyme]-S-sulfanylcysteine. [Enzyme]-cysteine + L-Cysteine <=> [Enzyme]-S-sulfanylcysteine + L-Alanine (R07460, EC 2.8.1.7). Catalysed by cysteine desulfurase: NFS1 (110408349).
  Retinol <=> Retinal. Retinol + NADP+ <=> Retinal + NADPH + H+ (R08379, EC 1.1.1.300). Catalysed by short-chain dehydrogenase/reductase 3: DHRS3 (110408680); retinol dehydrogenase 12: 110401302.
  7,8-Dihydrobiopterin => Tetrahydrobiopterin. Tetrahydrobiopterin + NADP+ <=> 7,8-Dihydrobiopterin + NADPH + H+ (R11765, EC 1.5.1.3). Catalysed by dihydrofolate reductase: DHFR.
  THF-polyglutamate <=> THF-polyglutamate. ATP + THF-polyglutamate(n) + L-Glutamate <=> ADP + Orthophosphate + THF-polyglutamate(n+1) (R04241, EC 6.3.2.17). Catalysed by folylpolyglutamate synthase: FPGS.
  THF-polyglutamate => Tetrahydrofolate. THF-polyglutamate + (n-1) H2O <=> Tetrahydrofolate + (n-1) L-Glutamate (R04242, EC 3.4.19.9). Catalysed by gamma-glutamyl hydrolase: GGH (110394036).

Modules complete in this genome:
  Ubiquinone biosynthesis, eukaryotes, 4-hydroxybenzoate + polyprenyl-PP => ubiquinone (M00128)
  Ascorbate biosynthesis, animals, glucose-1P => ascorbate (M00129)
  Adenine ribonucleotide biosynthesis, IMP => ADP,ATP (M00049)
  Pyrimidine ribonucleotide biosynthesis, UMP => UDP/UTP,CDP/CTP (M00052)
  C1-unit interconversion, eukaryotes (M00141)
  Glutathione biosynthesis, glutamate => glutathione (M00118)
  Coenzyme A biosynthesis, pantothenate => CoA (M00120)
  Tetrahydrobiopterin biosynthesis, GTP => BH4 (M00842)
  Molybdenum cofactor biosynthesis, GTP => molybdenum cofactor (M00880)
